AGORA2 Acinetobacter sp RUH2624: Purine synthesis
Organism: Acinetobacter sp RUH2624
12 reactions and 11 genes.

1. adenylsuccinate lyase, EC 4.3.2.2
   N6-(1,2-Dicarboxyethyl)-AMP <-> AMP + Fumarate  (cytosol)
   Genes: HMPREF0014_RS15920

2. adenylosuccinate lyase, EC 4.3.2.2
   (S)-2-[5-Amino-1-(5-phospho-D-ribosyl)imidazole-4-carboxamido]succinate <-> 5-Amino-1-(5-Phospho-D-ribosyl)imidazole-4-carboxamide + Fumarate  (cytosol)
   Genes: HMPREF0014_RS15920

3. Phosphoribosylaminoimidazolecarboxamide Formyltransferase, EC 2.1.2.3
   10-Formyltetrahydrofolate + 5-Amino-1-(5-Phospho-D-ribosyl)imidazole-4-carboxamide <-> 5-Formamido-1-(5-phospho-D-ribosyl)imidazole-4-carboxamide + 5,6,7,8-Tetrahydrofolate  (cytosol)
   Genes: HMPREF0014_RS14675 and HMPREF0014_RS14675

4. IMP Cyclohydrolase, EC 2.1.2.3, 3.5.4.10
   H2O + IMP <-> 5-Formamido-1-(5-phospho-D-ribosyl)imidazole-4-carboxamide  (cytosol)
   Genes: HMPREF0014_RS14675 and HMPREF0014_RS14675

5. Glutamine Phosphoribosyldiphosphate Amidotransferase, EC 2.4.2.14
   L-glutamine + H2O + 5-Phospho-alpha-D-ribose 1-diphosphate -> L-glutamate + Diphosphate + 5-Phospho-beta-D-ribosylamine  (cytosol)
   Genes: HMPREF0014_RS15160

6. phosphoribosylglycinamide synthetase, EC 6.3.4.13
   ATP + Glycine + 5-Phospho-beta-D-ribosylamine -> ADP + N1-(5-Phospho-D-ribosyl)glycinamide + H+ + phosphate  (cytosol)
   Genes: HMPREF0014_RS14680

7. phosphoribosylglycinamide formyltransferase, irreversible, EC 2.1.2.2
   10-Formyltetrahydrofolate + N1-(5-Phospho-D-ribosyl)glycinamide -> N2-Formyl-N1-(5-phospho-D-ribosyl)glycinamide + H+ + 5,6,7,8-Tetrahydrofolate  (cytosol)
   Genes: HMPREF0014_RS16595

8. Phosphoribosylformylglycinamidine Synthase, EC 6.3.5.3
   ATP + N2-Formyl-N1-(5-phospho-D-ribosyl)glycinamide + L-glutamine + H2O -> ADP + 2-(Formamido)-N1-(5-phospho-D-ribosyl)acetamidine + L-glutamate + H+ + phosphate  (cytosol)
   Genes: unknown gene and HMPREF0014_RS16480 and HMPREF0014_RS16480

9. phosphoribosylaminoimidazole synthase, EC 6.3.3.1
   ATP + 2-(Formamido)-N1-(5-phospho-D-ribosyl)acetamidine -> ADP + 5-amino-1-(5-phospho-D-ribosyl)imidazole + 2 H+ + phosphate  (cytosol)
   Genes: HMPREF0014_RS16590

10. Phosphoribosylaminoimidazole carboxylase, EC 4.1.1.21
   5-amino-1-(5-phospho-D-ribosyl)imidazole + ATP + Bicarbonate -> 5-amino-1-(5-phospho-D-ribosyl)imidazole-4-carboxylate + ADP + H+ + phosphate  (cytosol)
   Genes: HMPREF0014_RS21200 and HMPREF0014_RS21195

11. phosphoribosylaminoimidazolesuccinocarboxamide synthase, EC 6.3.2.6
   5-amino-1-(5-phospho-D-ribosyl)imidazole-4-carboxylate + L-aspartate + ATP -> (S)-2-[5-Amino-1-(5-phospho-D-ribosyl)imidazole-4-carboxamido]succinate + ADP + H+ + phosphate  (cytosol)
   Genes: HMPREF0014_RS20825

12. GAR transformylase-T, EC 2.1.2.-
   ATP + Formate + N1-(5-Phospho-D-ribosyl)glycinamide -> ADP + N2-Formyl-N1-(5-phospho-D-ribosyl)glycinamide + H+ + phosphate  (cytosol)
   Genes: HMPREF0014_RS10580